A KEGG organism pathway
Organism: Listeria monocytogenes 10403S (serotype 1/2a) (Prokaryotes > Bacteria > Bacilli > Listeria)
Genes are placed on KEGG's reference pathway by orthology. The organism may not use every step.

[Reaction sequence 1]
1) D-Fructose 6-phosphate => D-Glucosamine 6-phosphate. L-Glutamine + D-Fructose 6-phosphate <=> L-Glutamate + D-Glucosamine 6-phosphate (R00768, EC 2.6.1.16). Catalysed by glutamine---fructose-6-phosphate transaminase (isomerizing): LMRG_00415.
2) D-Glucosamine 6-phosphate <=> alpha-D-Glucosamine 1-phosphate. alpha-D-Glucosamine 1-phosphate <=> D-Glucosamine 6-phosphate (R02060, EC 5.4.2.10). Catalysed by phosphoglucosamine mutase: LMRG_01272.
3) alpha-D-Glucosamine 1-phosphate => N-Acetyl-alpha-D-glucosamine 1-phosphate. Acetyl-CoA + alpha-D-Glucosamine 1-phosphate <=> CoA + N-Acetyl-alpha-D-glucosamine 1-phosphate (R05332, EC 2.3.1.157). Catalysed by bifunctional UDP-N-acetylglucosamine pyrophosphorylase / glucosamine-1-phosphate N-acetyltransferase: LMRG_02620.
4) N-Acetyl-alpha-D-glucosamine 1-phosphate => UDP-N-acetyl-alpha-D-glucosamine. UTP + N-Acetyl-alpha-D-glucosamine 1-phosphate <=> Diphosphate + UDP-N-acetyl-alpha-D-glucosamine (R00416, EC 2.7.7.23). Catalysed by bifunctional UDP-N-acetylglucosamine pyrophosphorylase / glucosamine-1-phosphate N-acetyltransferase: LMRG_02620.
5) UDP-N-acetyl-alpha-D-glucosamine => UDP-N-acetyl-3-(1-carboxyvinyl)-D-glucosamine. Phosphoenolpyruvate + UDP-N-acetyl-alpha-D-glucosamine <=> UDP-N-acetyl-3-(1-carboxyvinyl)-D-glucosamine + Orthophosphate (R00660, EC 2.5.1.7). Catalysed by UDP-N-acetylglucosamine 1-carboxyvinyltransferase: LMRG_01722, LMRG_01695.
6) UDP-N-acetyl-3-(1-carboxyvinyl)-D-glucosamine => UDP-N-acetylmuramate. UDP-N-acetylmuramate + NAD+ <=> UDP-N-acetyl-3-(1-carboxyvinyl)-D-glucosamine + NADH + H+ (R03191, EC 1.3.1.98). Catalysed by UDP-N-acetylmuramate dehydrogenase: LMRG_00872. Alternatively: UDP-N-acetylmuramate + NADP+ <=> UDP-N-acetyl-3-(1-carboxyvinyl)-D-glucosamine + NADPH + H+ (R03192, EC 1.3.1.98). Catalysed by UDP-N-acetylmuramate dehydrogenase: LMRG_00872.

[Reaction sequence 2]
1) alpha-D-Glucose => alpha-D-Glucose 6-phosphate. ATP + alpha-D-Glucose <=> ADP + alpha-D-Glucose 6-phosphate (R01786, EC 2.7.1.2). Catalysed by glucokinase: LMRG_00789.
2) alpha-D-Glucose 6-phosphate <=> D-Glucose 1-phosphate. D-Glucose 1-phosphate <=> alpha-D-Glucose 6-phosphate (R00959, EC 5.4.2.2). Catalysed by phosphoglucomutase: LMRG_01773.
3) D-Glucose 1-phosphate <=> UDP-glucose. UTP + D-Glucose 1-phosphate <=> Diphosphate + UDP-glucose (R00289, EC 2.7.7.9). Catalysed by UTP--glucose-1-phosphate uridylyltransferase: LMRG_00540.

[Reaction sequence 3 (genes listed for only part of it)]
1) D-Fructose 6-phosphate <=> D-Mannose 6-phosphate. D-Mannose 6-phosphate <=> D-Fructose 6-phosphate (R00772, EC 5.3.1.8). Catalysed by mannose-6-phosphate isomerase: LMRG_01264.
2) D-Mannose 6-phosphate <=> D-Mannose 1-phosphate (R01818, EC 5.4.2.8). Catalysed by phosphomannomutase: LMRG_02288.
3) D-Mannose 1-phosphate <=> GDP-mannose. Reaction R00885. No gene is listed for this step.

[Further reactions]
- N-Acetylmuramic acid 6-phosphate => N-Acetylmuramate. N-Acetylmuramic acid 6-phosphate + H2O <=> N-Acetylmuramate + Orthophosphate (R11785, EC 3.1.3.105). Catalysed by N-acetyl-D-muramate 6-phosphate phosphatase: LMRG_01966.
- UDP-glucose <=> UDP-alpha-D-galactose (R00291, EC 5.1.3.2). Catalysed by UDP-glucose 4-epimerase: LMRG_01771.
- D-Glucosamine 6-phosphate => D-Fructose 6-phosphate. D-Glucosamine 6-phosphate + H2O <=> D-Fructose 6-phosphate + Ammonia (R00765, EC 3.5.99.6). Catalysed by glucosamine-6-phosphate deaminase: LMRG_02056, LMRG_01484.
- UDP-N-acetyl-alpha-D-glucosamine <=> UDP-N-acetyl-D-mannosamine (R00420, EC 5.1.3.14). Catalysed by UDP-N-acetylglucosamine 2-epimerase (non-hydrolysing): LMRG_01710.
- Chitin => N-Acetyl-D-glucosamine. Chitin + H2O <=> N-Acetyl-D-glucosamine + Chitin (R01206, EC 3.2.1.14). Catalysed by chitinase: LMRG_02354, LMRG_01030.
- N-Acetyl-D-mannosamine 6-phosphate <=> N-Acetyl-D-glucosamine 6-phosphate. N-Acetyl-D-glucosamine 6-phosphate <=> N-Acetyl-D-mannosamine 6-phosphate (R02087, EC 5.1.3.9). Catalysed by N-acylglucosamine-6-phosphate 2-epimerase: LMRG_01896.
- N-Acetyl-D-glucosamine 6-phosphate => D-Glucosamine 6-phosphate. N-Acetyl-D-glucosamine 6-phosphate + H2O <=> D-Glucosamine 6-phosphate + Acetate (R02059, EC 3.5.1.25). Catalysed by N-acetylglucosamine-6-phosphate deacetylase: LMRG_01262, LMRG_02055.
- N-Acetyl-D-glucosamine => N-Acetyl-D-glucosamine 6-phosphate. Protein N(pi)-phospho-L-histidine + N-Acetyl-D-glucosamine <=> Protein histidine + N-Acetyl-D-glucosamine 6-phosphate (R05199, EC 2.7.1.193). Catalysed by sugar PTS system EIIA component: LMRG_02117.
- Chitin => Chitobiose. Chitin + H2O <=> Chitobiose + Chitin (R02334, EC 3.2.1.14). Catalysed by chitinase: LMRG_02354, LMRG_01030.
- N-Acetylmuramate => N-Acetylmuramic acid 6-phosphate. N-Acetylmuramate + Protein N(pi)-phospho-L-histidine <=> N-Acetylmuramic acid 6-phosphate + Protein histidine (R08559, EC 2.7.1.192). Catalysed by sugar PTS system EIIA component: LMRG_02117.
- alpha-D-Glucose 6-phosphate <=> beta-D-Fructose 6-phosphate (R02740, EC 5.3.1.9). Catalysed by glucose-6-phosphate isomerase: LMRG_02712.
- alpha-D-Glucose 6-phosphate <=> D-Fructose 6-phosphate (R13199, EC 5.3.1.9). Catalysed by glucose-6-phosphate isomerase: LMRG_02712.
- D-Mannose => D-Mannose 6-phosphate. Protein N(pi)-phospho-L-histidine + D-Mannose <=> Protein histidine + D-Mannose 6-phosphate (R02630, EC 2.7.1.191). Catalysed by mannose PTS system EIIA component: LMRG_00472, LMRG_02450, LMRG_01145; mannose PTS system EIIAB component: LMRG_02345; mannose PTS system EIIC component: LMRG_00470, LMRG_02452, LMRG_02346; mannose PTS system EIID component: LMRG_00469, LMRG_02453, LMRG_02347.
- D-Fructose => D-Fructose 6-phosphate. ATP + D-Fructose <=> ADP + D-Fructose 6-phosphate (R00760, EC 2.7.1.4). Catalysed by fructokinase: LMRG_02784.
- D-Glucose => alpha-D-Glucose 6-phosphate. Protein N(pi)-phospho-L-histidine + D-Glucose <=> Protein histidine + alpha-D-Glucose 6-phosphate (R02738, EC 2.7.1.199). Catalysed by sugar PTS system EIIA component: LMRG_02117.

Name of this pathway: Amino sugar and nucleotide sugar metabolism - Listeria monocytogenes 10403S (serotype 1/2a)
KEGG pathway lmt00520
Class: Metabolism > Glycan biosynthesis and metabolism

[Modules complete in this genome]
- UDP-Glc biosynthesis, Glc => UDP-Glc (M00549)
- UDP-GlcNAc biosynthesis, prokaryotes, Fru-6P => UDP-GlcNAc (M00909)
- UDP-MurNAc biosynthesis, Fru-6P => UDP-MurNAc (M00995)
